AGORA2 Blautia torques ERR2221189: Fructose and mannose metabolism
Organism: Blautia torques ERR2221189
4 reactions and 3 genes.

- D-Fructose 1-phosphate ⇌ Dihydroxyacetone phosphate + D-Glyceraldehyde in the cytosol. D-Fructose 1-Phosphate D-Glyceraldehyde-3-Phosphate-Lyase (EC 4.1.2.13), encoded by ERR2221189.contigs.RAST.CDS.408.
- ATP + D-Mannose → ADP + proton + D-Mannose 6-phosphate in the cytosol. Hexokinase (D-Mannose:ATP) (EC 2.7.1.1, 2.7.1.7), no gene assigned.
- D-Mannose 6-phosphate ⇌ D-Fructose 6-phosphate in the cytosol. Mannose-6-Phosphate Isomerase (EC 5.3.1.8), no gene assigned.
- Water + mannotriose (beta-1,4) ⇌ D-Galactose + Melibiose in the cytosol. Alpha-galactosidase (EC 3.2.1.22), encoded by ERR2221189.contigs.RAST.CDS.1930 or ERR2221189.contigs.RAST.CDS.913.